One subsystem of YL2 (AGStecher/OMM12-Resource), a genome-scale metabolic model of Bifidobacterium animalis: 4 reactions and 1 gene.

- D-glucose-6-phosphate <=> D-fructose-6-phosphate in the cytosol. D-glucose-6-phosphate aldose-ketose-isomerase (EC 5.3.1.9), encoded by QQQ90637_1.
- beta-D-Glucose 6-phosphate <=> D-fructose-6-phosphate in the cytosol. beta-D-Glucose 6-phosphate ketol-isomerase (EC 5.3.1.9), encoded by QQQ90637_1.
- D-glucose-6-phosphate <=> beta-D-Glucose 6-phosphate in the cytosol. alpha-D-Glucose 6-phosphate ketol-isomerase (EC 5.3.1.9), encoded by QQQ90637_1.
- 6-O-phosphonato-alpha-D-glucopyranose <=> 6-O-phosphonato-beta-D-fructofuranose in the cytosol. alpha-D-Glucose 6-phosphate ketol-isomerase (EC 5.3.1.9), encoded by QQQ90637_1.

Subsystem: 1,5-anhydrofructose degradation